Methane metabolism in an organism or community that the file does not name
Subsystem of bin72.mdl (vicru93/Community-scale-metabolic-modelling-in-AD), a genome-scale metabolic model of an organism or community that the file does not name. It holds 5 reactions and 12 genes.
The model file names no subsystems; reactions are grouped by the subsystem or pathway that their identifiers have in BiGG, VMH, KEGG or MetaCyc, so a group may be only a fragment of its pathway.

reaction | equation | compartment | EC | gene rule | PMID
ATP:D-fructose-6-phosphate 1-phosphotransferase | ATP + D-fructose-6-phosphate => ADP + H+ + D-fructose-1,6-bisphosphate | cytosol | 2.7.1.11 | bin72.fa_assembly.RAST.CDS.26 and bin72.fa_assembly.RAST.CDS.27 and bin72.fa_assembly.RAST.CDS.27_mRNA and bin72.fa_assembly.RAST.CDS.26_mRNA | -
D-fructose-1,6-bisphosphate D-glyceraldehyde-3-phosphate-lyase (glycerone-phosphate-forming) | D-fructose-1,6-bisphosphate <=> Glycerone-phosphate + Glyceraldehyde3-phosphate | cytosol | 4.1.2.13 | bin72.fa_assembly.RAST.CDS.1456_mRNA and bin72.fa_assembly.RAST.CDS.1456 | -
Coenzyme B:coenzyme M:methanophenazine oxidoreductase | H+ + CoM-S-S-CoB + Dihydromethanophenazine <=> CoM + HTP + Methanophenazine | cytosol | 1.8.98.1 | bin72.fa_assembly.RAST.CDS.1567_mRNA and bin72.fa_assembly.RAST.CDS.1567 and bin72.fa_assembly.RAST.CDS.1568 and bin72.fa_assembly.RAST.CDS.1568_mRNA | -
(2R)-O-phospho-3-sulfolactate sulfo-lyase | Phosphoenolpyruvate + Sulfite => (2R)-Phosphosulfolactate | cytosol | 4.4.1.19 | bin72.fa_assembly.RAST.CDS.2135 and bin72.fa_assembly.RAST.CDS.2135_mRNA | -
S-(hydroxymethyl)glutathione synthase | GSH + Formaldehyde <=> S-(Hydroxymethyl)glutathione | cytosol | 4.4.1.22 | - | -

Genes: bin72.fa_assembly.RAST.CDS.26, bin72.fa_assembly.RAST.CDS.27, bin72.fa_assembly.RAST.CDS.27_mRNA, bin72.fa_assembly.RAST.CDS.26_mRNA, bin72.fa_assembly.RAST.CDS.1456_mRNA, bin72.fa_assembly.RAST.CDS.1456, bin72.fa_assembly.RAST.CDS.1567_mRNA, bin72.fa_assembly.RAST.CDS.1567, bin72.fa_assembly.RAST.CDS.1568, bin72.fa_assembly.RAST.CDS.1568_mRNA, bin72.fa_assembly.RAST.CDS.2135, bin72.fa_assembly.RAST.CDS.2135_mRNA